# Pantothenate and CoA biosynthesis - Amedibacterium intestinale 9CBEGH2
KEGG pathway absi00770
Organism: Amedibacterium intestinale 9CBEGH2 (Prokaryotes > Bacteria > other Bacillota > Amedibacterium)
Genes are placed on KEGG's reference pathway by orthology. The organism may not use every step.
Class: Metabolism > Metabolism of cofactors and vitamins

Coenzyme A biosynthesis, pantothenate => CoA (module M00120, complete in this genome):
1) Pantothenate => D-4'-Phosphopantothenate. ATP + Pantothenate <=> ADP + D-4'-Phosphopantothenate (R03018, EC 2.7.1.33). Catalysed by type III pantothenate kinase: coaX (A9CBEGH2_01130).
2) D-4'-Phosphopantothenate => (R)-4'-Phosphopantothenoyl-L-cysteine. CTP + D-4'-Phosphopantothenate + L-Cysteine <=> CMP + Diphosphate + (R)-4'-Phosphopantothenoyl-L-cysteine (R04231, EC 6.3.2.5). Catalysed by phosphopantothenoylcysteine decarboxylase / phosphopantothenate---cysteine ligase: coaBC (A9CBEGH2_01140).
3) (R)-4'-Phosphopantothenoyl-L-cysteine => Pantetheine 4'-phosphate. (R)-4'-Phosphopantothenoyl-L-cysteine <=> Pantetheine 4'-phosphate + CO2 (R03269, EC 4.1.1.36). Catalysed by phosphopantothenoylcysteine decarboxylase / phosphopantothenate---cysteine ligase: coaBC.
4) Pantetheine 4'-phosphate <=> Dephospho-CoA. ATP + Pantetheine 4'-phosphate <=> Diphosphate + Dephospho-CoA (R03035, EC 2.7.7.3). Catalysed by pantetheine-phosphate adenylyltransferase: coaD (A9CBEGH2_09660).
5) Dephospho-CoA => CoA. ATP + Dephospho-CoA <=> ADP + CoA (R00130, EC 2.7.1.24). Catalysed by dephospho-CoA kinase: coaE (A9CBEGH2_04030).

Further reactions:
* 3-Aminopropanal => beta-Alanine. 3-Aminopropanal + NAD+ + H2O <=> beta-Alanine + NADH + H+ (R00904, EC 1.2.1.3). Catalysed by aldehyde dehydrogenase (NAD+): A9CBEGH2_11240.
* Pantetheine => Pantetheine 4'-phosphate. ATP + Pantetheine <=> ADP + Pantetheine 4'-phosphate (R02971, EC 2.7.1.33). Catalysed by type III pantothenate kinase: coaX.
* N-((R)-Pantothenoyl)-L-cysteine => (R)-4'-Phosphopantothenoyl-L-cysteine. ATP + N-((R)-Pantothenoyl)-L-cysteine <=> ADP + (R)-4'-Phosphopantothenoyl-L-cysteine (R04391, EC 2.7.1.33). Catalysed by type III pantothenate kinase: coaX.

Modules complete in this genome:
* Coenzyme A biosynthesis, pantothenate => CoA (M00120)
